One subsystem of Model Exported from COBRA Toolbox (emilpaulitz/PCM), a genome-scale metabolic model of an organism or community that the file does not name: 6 reactions and 3 genes.

reaction | equation | compartment | EC | gene rule | PMID
L-tyrosine:2-oxoglutarate aminotransferase | alpha-Ketoglutarate, 2-Oxoglutarate + H+, proton + L-Tyrosine → Glutamate + 3-(4-Hydroxyphenyl)pyruvate | chloroplast | - | ATBla_1_2G22170 | -
L-tyrosine:2-oxoglutarate aminotransferase (reversible) | Glutamate + 3-(4-Hydroxyphenyl)pyruvate → alpha-Ketoglutarate, 2-Oxoglutarate + H+, proton + L-Tyrosine | chloroplast | - | ATBla_1_2G22170 | -
L-tyrosine:2-oxoglutarate aminotransferase | alpha-Ketoglutarate, 2-Oxoglutarate + H+, proton + L-Tyrosine → Glutamate + 3-(4-Hydroxyphenyl)pyruvate | chloroplast | - | ATBla_1_4G38830 | -
L-tyrosine:2-oxoglutarate aminotransferase (reversible) | Glutamate + 3-(4-Hydroxyphenyl)pyruvate → alpha-Ketoglutarate, 2-Oxoglutarate + H+, proton + L-Tyrosine | chloroplast | - | ATBla_1_4G38830 | -
L-tyrosine:2-oxoglutarate aminotransferase | alpha-Ketoglutarate, 2-Oxoglutarate + H+, proton + L-Tyrosine → Glutamate + 3-(4-Hydroxyphenyl)pyruvate | chloroplast | - | ATBla_1_5G18720 | -
L-tyrosine:2-oxoglutarate aminotransferase (reversible) | Glutamate + 3-(4-Hydroxyphenyl)pyruvate → alpha-Ketoglutarate, 2-Oxoglutarate + H+, proton + L-Tyrosine | chloroplast | - | ATBla_1_5G18720 | -

Subsystem: MetaCyc:3-(4-hydroxyphenyl)pyruvate biosynthesis